# Thiamine metabolism - Chryseobacterium sp. KCF3-3
KEGG pathway chrk00730
Organism: Chryseobacterium sp. KCF3-3 (Prokaryotes > Bacteria > Bacteroidota > Chryseobacterium)
Projected from a reference pathway through KEGG orthologs, so not all of it need apply to this organism.
Only part of this genome's gene assignments is listed here.
Class: Metabolism > Metabolism of cofactors and vitamins

## Reactions
- L-Tyrosine => Iminoglycine. L-Tyrosine + S-Adenosyl-L-methionine + Reduced acceptor <=> Iminoglycine + 4-Cresol + 5'-Deoxyadenosine + L-Methionine + Acceptor (R10246, EC 4.1.99.19). Catalysed by 2-iminoacetate synthase: thiH (KCF3NO3_12220).
- 1-Deoxy-D-xylulose 5-phosphate + Iminoglycine + Thiocarboxy-[sulfur-carrier protein] => 2-[(2R,5Z)-2-Carboxy-4-methylthiazol-5(2H)-ylidene]ethyl phosphate. 1-Deoxy-D-xylulose 5-phosphate + Iminoglycine + Thiocarboxy-[sulfur-carrier protein] <=> 2-[(2R,5Z)-2-Carboxy-4-methylthiazol-5(2H)-ylidene]ethyl phosphate + Sulfur-carrier protein + 2 H2O (R10247, EC 2.8.1.10). Catalysed by thiazole synthase: KCF3NO3_12230.
- Aminoimidazole ribotide => 4-Amino-2-methyl-5-(phosphooxymethyl)pyrimidine. Aminoimidazole ribotide + S-Adenosyl-L-methionine <=> 4-Amino-2-methyl-5-(phosphooxymethyl)pyrimidine + 5'-Deoxyadenosine + L-Methionine + Formate + CO (R03472, EC 4.1.99.17). Catalysed by phosphomethylpyrimidine synthase: thiC (KCF3NO3_12270).
- Thiamin monophosphate => Thiamin diphosphate. ATP + Thiamin monophosphate <=> ADP + Thiamin diphosphate (R00617, EC 2.7.4.16). Catalysed by thiamine-monophosphate kinase: thiL (KCF3NO3_16700).
- Thiamin monophosphate => Thiamine. Thiamin monophosphate + H2O <=> Thiamine + Orthophosphate (R02135, EC 3.1.3.1, 3.1.3.100). Catalysed by alkaline phosphatase: KCF3NO3_11110, KCF3NO3_40410; ribosome biogenesis GTPase / thiamine phosphate phosphatase: rsgA (KCF3NO3_35870).
- Thiamine => Thiamin diphosphate. ATP + Thiamine <=> AMP + Thiamin diphosphate (R00619, EC 2.7.6.2). Catalysed by thiamine pyrophosphokinase: KCF3NO3_04750.
- Thiamin diphosphate => Thiamin monophosphate. Thiamin diphosphate + H2O <=> Thiamin monophosphate + Orthophosphate (R00615, EC 3.6.1.-). Catalysed by ribosome biogenesis GTPase / thiamine phosphate phosphatase: rsgA.
